Gut microbiome atlas model msp_0237: Histidine metabolism
Organism: Roseburia sp. CAG:182 (metagenomic species pangenome msp_0237)
10 reactions.
The model file names no subsystems; reactions are grouped by the subsystem or pathway that their identifiers have in BiGG, VMH, KEGG or MetaCyc, so a group may be only a fragment of its pathway.

- ATP + PRPP -> PPi + Phosphoribosyl-ATP in the cytosol. 1-(5-Phospho-D-ribosyl)-ATP:pyrophosphate phosphoribosyl-transferase (EC 2.4.2.17), no gene assigned.
- H2O + Phosphoribosyl-ATP -> PPi + Phosphoribosyl-AMP in the cytosol. Phosphoribosyl-ATP pyrophosphohydrolase (EC 3.6.1.31), no gene assigned.
- H2O + Phosphoribosyl-AMP <-> phosphoribosylformiminoaicar-phosphate in the cytosol. 1-(5-phospho-D-ribosyl)-AMP 1,6-hydrolase (EC 3.5.4.19), no gene assigned.
- phosphoribosylformiminoaicar-phosphate <-> phosphoribulosylformimino-AICAR-phosphate in the cytosol. N-(5'-Phospho-D-ribosylformimino)-5-amino-1- (EC 5.3.1.16), no gene assigned.
- L-Glutamine + phosphoribulosylformimino-AICAR-phosphate -> L-Glutamate + H+ + D-erythro-imidazol-glycerol-phosphate + AICAR in the cytosol. Imidazole-glycerol-3-phosphate synthase (EC 2.4.2.-, 4.1.3.-, 4.3.2.10), no gene assigned.
- 2-Oxoglutarate + L-histidinol-phosphate <-> L-Glutamate + imidazole acetol-phosphate in the cytosol. 5-Amino-2-oxopentanoate:2-oxoglutarate aminotransferase (EC 2.6.1.9), no gene assigned.
- D-erythro-imidazol-glycerol-phosphate -> H2O + imidazole acetol-phosphate in the cytosol. D-erythro-1-(Imidazol-4-yl)glycerol 3-phosphate hydro-lyase (EC 4.2.1.19), no gene assigned.
- H2O + 4-Imidazolone-5-propanoate -> N-Formimino-L-glutamate in the cytosol. 4-imidazolone-5-propanoate amidohydrolase (EC 3.5.2.7), no gene assigned.
- 4-Imidazolone-5-propanoate -> H2O + Urocanate in the cytosol. 4,5-Dihydro-4-oxo-5-imidazolepropanoate hydro-lyase (EC 4.2.1.49), no gene assigned.
- H2O + L-histidinol-phosphate -> Phosphate + H+ + L-Histidinol in the cytosol. L-Histidinol-phosphate phosphohydrolase (EC 3.1.3.15), no gene assigned.